One subsystem of myb71 (jotech/gapseq), a genome-scale metabolic model of an organism or community that the file does not name: 8 reactions and 18 genes.

1. 4-hydroxybenzaldehyde:NAD+ oxidoreductase, EC 1.2.1.28
   H2O + NAD + p-Hydroxybenzaldehyde ⇌ 2 H+ + NADH + 4-Hydroxybenzoate  (cytosol)
   Genes: MYb71_1_2085 or MYb71_1_209 or MYb71_1_2136 or MYb71_1_215 or MYb71_1_2166 or MYb71_1_2579 or MYb71_1_410 or MYb71_1_601 or MYb71_1_948 or MYb71_2_1016 or MYb71_2_2113 or MYb71_2_451 or MYb71_2_757
   KEGG R01293; MetaNetX MNXR105209

2. Benzaldehyde:NAD+ oxidoreductase, EC 1.2.1.29
   H2O + NAD + Benzaldehyde ⇌ 2 H+ + NADH + Benzoate  (cytosol)
   Genes: MYb71_1_2085 or MYb71_1_2136 or MYb71_1_215 or MYb71_1_2166 or MYb71_1_2579 or MYb71_1_410 or MYb71_1_601 or MYb71_1_948 or MYb71_2_1016 or MYb71_2_1409 or MYb71_2_1903 or MYb71_2_2113 or MYb71_2_260 or MYb71_2_451 or MYb71_2_757
   KEGG R01419, R01486; MetaNetX MNXR96365

3. Phenylethylalcohol:NAD+ oxidoreductase, EC 1.1.1.1
   NAD + 2-phenylethanol ⇌ H+ + NADH + alpha-Tolualdehyde  (cytosol)
   Genes: MYb71_1_142 or MYb71_1_210
   KEGG R02611; MetaNetX MNXR95722

4. 4-Hydroxyphenylethanol:NAD+ oxidoreductase, EC 1.1.1.1
   NAD + Tyrosol ⇌ H+ + NADH + 4-Hydroxyphenylacetaldehyde  (cytosol)
   Genes: MYb71_1_142 or MYb71_1_210
   KEGG R04304; MetaNetX MNXR108795

5. p-Methylbenzaldehyde:NADP+ oxidoreductase, EC 1.2.1.28
   H2O + NADP + p-Tolualdehyde ⇌ 2 H+ + NADPH + Toluate  (cytosol)
   Genes: MYb71_1_2085 or MYb71_1_215 or MYb71_1_948 or MYb71_2_1903
   KEGG R05289; MetaNetX MNXR109459

6. rxn03934, EC 1.2.1.28
   H2O + NADP + o-Tolualdehyde ⇌ 2 H+ + NADPH + o-Toluate  (cytosol)
   Genes: MYb71_1_2085 or MYb71_1_215 or MYb71_1_948 or MYb71_2_1903
   KEGG R05663; MetaNetX MNXR109745

7. rxn03935, EC 1.2.1.28
   H2O + NADP + m-Tolualdehyde ⇌ 2 H+ + NADPH + m-toluate  (cytosol)
   Genes: MYb71_1_2085 or MYb71_1_215 or MYb71_1_948 or MYb71_2_1903
   KEGG R05664; MetaNetX MNXR109746

8. 3-hydroxybenzaldehyde:NAD+ oxidoreductase, EC 1.2.1.28
   H2O + NAD + 3-Hydroxybenzaldehyde ⇌ 2 H+ + NADH + 3-Hydroxybenzoate  (cytosol)
   Genes: MYb71_1_2085 or MYb71_1_209 or MYb71_1_2136 or MYb71_1_215 or MYb71_1_2166 or MYb71_1_2579 or MYb71_1_410 or MYb71_1_601 or MYb71_1_948 or MYb71_2_1016 or MYb71_2_2113 or MYb71_2_451 or MYb71_2_757
   KEGG R07667; MetaNetX MNXR111262

Subsystem: 3-chlorotoluene degradation II